One subsystem of EMBL GEMs Clostridium botulinum BKT015925, a genome-scale metabolic model of Clostridium botulinum BKT015925: 8 reactions and 9 genes.
The model file names no subsystems; reactions are grouped by the subsystem or pathway that their identifiers have in BiGG, VMH, KEGG or MetaCyc, so a group may be only a fragment of its pathway.

- L-Alanine ⇌ D-Alanine in the cytosol. Alanine racemase (EC 5.1.1.1), encoded by WP_013724630.1.
- 2-Oxoglutarate + L-Alanine ⇌ L-Glutamate + Pyruvate in the cytosol. L-alanine transaminase (EC 2.6.1.2), encoded by WP_013724833.1.
- 2-Oxoglutarate + L-Aspartate ⇌ L-Glutamate + Oxaloacetate in the cytosol. Aspartate transaminase (EC 2.6.1.1), encoded by WP_013725243.1 or WP_013725630.1 or WP_019278245.1.
- L-Alanine + Oxaloacetate ⇌ L-Aspartate + Pyruvate in the cytosol. E L-alanine-alpha-keto acid aminotransferase (EC 2.6.1.12), encoded by WP_019278245.1.
- L-Aspartate + ATP + L-Glutamine + H2O → AMP + L-Asparagine + L-Glutamate + H+ + Diphosphate in the cytosol. Asparagine synthase (glutamine-hydrolysing) (EC 6.3.5.4), encoded by WP_013724310.1.
- L-Asparagine + H2O → L-Aspartate + Ammonium in the cytosol. L-asparaginase (EC 3.5.1.38), encoded by WP_013725706.1.
- L-Aspartate + ATP + Ammonium → AMP + L-Asparagine + H+ + Diphosphate in the cytosol. Asparagine synthetase (EC 6.3.1.1), encoded by WP_013724652.1.
- L-Aspartate → Fumarate + Ammonium in the cytosol. L-aspartase (EC 4.3.1.1), encoded by WP_013724845.1.

Subsystem: Alanine and Aspartate Metabolism